EaedisUSNM41457 (maureencarey/paradigm), a genome-scale metabolic model of an organism or community that the file does not name: subsystems with one or two reactions
The model file names no subsystems; reactions are grouped by the subsystem or pathway that their identifiers have in BiGG, VMH, KEGG or MetaCyc, so a group may be only a fragment of its pathway.

- H+ + Methylglyoxal + NADPH => L-Lactaldehyde + NADP+ in the cytoplasm. L-Lactaldehyde:NADP+ 1-oxidoreductase (EC 1.1.1.283, 1.2.1.49), encoded by EDEG_00057-t26_1-p1.
- H+ + Methylglyoxal + NADPH => Acetol cytosol + NADP+ in the cytoplasm. Aldose reductase (methylglyoxal) (EC 1.1.1.-), encoded by EDEG_00057-t26_1-p1.
Subsystem: Methylglyoxal Metabolism

- ATP + H2O => ADP + H+ + Phosphate in the cytoplasm. Nucleoside-triphosphatase (ATP) (EC 3.6.3.29, 3.6.3.7, 3.6.3.27, 3.6.3.50, 3.6.3.23, 3.6.3.12, 3.6.3.15, 3.6.4.4, 3.6.3.2, 3.6.3.18, 3.6.3.21, 3.6.3.36, 3.6.3.6, 3.6.4.12, 3.6.3.42, 3.6.3.17, 3.6.4.9, 3.6.4.3, 3.6.3.54, 3.6.3.35, 3.6.3.24, 3.6.4.8, 3.6.3.26, 3.6.4.10, 3.6.3.49, 3.6.1.15, 3.6.3.20, 3.6.3.25, 3.6.3.32, 3.6.3.43, 3.6.3.5, 3.6.3.30, 3.6.1.5, 3.6.3.22, 3.6.3.11, 3.6.3.46, 3.6.1.3, 3.6.3.41, 3.6.3.47, 3.6.1.8, 3.6.3.16, 3.6.3.53, 3.6.3.1, 3.6.4.5, 3.6.3.37, 3.6.3.34, 3.6.3.48, 3.6.3.44, 3.6.4.2, 3.6.3.4, 3.6.4.1, 3.6.3.28, 3.6.3.3, 3.6.3.51, 3.6.3.19, 3.6.4.13, 3.6.3.33, 3.6.3.39, 3.6.4.11, 3.6.3.14, 3.6.4.7, 3.6.3.9, 3.6.3.40, 3.6.4.6, 3.6.3.52, 3.6.3.10, 3.6.3.31, 3.6.3.8, 3.6.3.38), encoded by EDEG_00693-t26_1-p1 or EDEG_00694-t26_1-p1 or EDEG_00916-t26_1-p1 or EDEG_02493-t26_1-p1 or EDEG_02886-t26_1-p1 or EDEG_03347-t26_1-p1.
- ATP + H2O => ADP + H+ + Phosphate in the cytoplasm. ATP maintenance requirement (EC 3.6.3.29, 3.6.3.7, 3.6.3.27, 3.6.3.50, 3.6.3.23, 3.6.3.12, 3.6.3.15, 3.6.4.4, 3.6.3.2, 3.6.3.18, 3.6.3.21, 3.6.3.36, 3.6.3.6, 3.6.4.12, 3.6.3.42, 3.6.3.17, 3.6.4.9, 3.6.4.3, 3.6.3.54, 3.6.3.35, 3.6.3.24, 3.6.4.8, 3.6.3.26, 3.6.4.10, 3.6.3.49, 3.6.1.15, 3.6.3.20, 3.6.3.25, 3.6.3.32, 3.6.3.43, 3.6.3.5, 3.6.3.30, 3.6.1.5, 3.6.3.22, 3.6.3.11, 3.6.3.46, 3.6.1.3, 3.6.3.41, 3.6.3.47, 3.6.1.8, 3.6.3.16, 3.6.3.53, 3.6.3.1, 3.6.4.5, 3.6.3.37, 3.6.3.34, 3.6.3.48, 3.6.3.44, 3.6.4.2, 3.6.3.4, 3.6.4.1, 3.6.3.28, 3.6.3.3, 3.6.3.51, 3.6.3.19, 3.6.4.13, 3.6.3.33, 3.6.3.39, 3.6.4.11, 3.6.3.14, 3.6.4.7, 3.6.3.9, 3.6.3.40, 3.6.4.6, 3.6.3.52, 3.6.3.10, 3.6.3.31, 3.6.3.8, 3.6.3.38), no gene assigned.
Subsystem: Biomass and maintenance functions

- Acetyl-CoA + D-Glucosamine 6-phosphate => N-Acetyl-D-glucosamine 6-phosphate + CoA + H+ in the cytoplasm. N acetylglucosamine 6 phosphate synthase (EC 2.3.1.4), encoded by EDEG_03700-t26_1-p1.
- N-Acetyl-D-glucosamine 6-phosphate => N-Acetyl-D-glucosamine 1-phosphate in the cytoplasm. Phosphoacetylglucosamine mutase (EC 5.4.2.3), encoded by EDEG_02496-t26_1-p1.
Subsystem: Aminosugars metabolism

- D Arabinose + NADP+ => D Arabinono 1 4 lactone + H+ + NADPH in the cytoplasm. D arabinose 1 dehydrogenase  NADP (EC 1.1.1.117), encoded by EDEG_00057-t26_1-p1.
- D Arabinose + NAD+ => D Arabinono 1 4 lactone + H+ + NADH in the cytoplasm. ARAB1D1 (EC 1.1.1.116, 1.1.1.117), encoded by EDEG_00057-t26_1-p1.
Subsystem: Arabinose Metabolism

- CoA + R Mevalonate + 2 NADP+ => 2 H+ + Hydroxymethylglutaryl CoA + 2 NADPH in the cytoplasm. Hydroxymethylglutaryl CoA reductase (EC 1.1.1.34), encoded by EDEG_03649-t26_1-p1.
- R 5 Diphosphomevalonate + ATP => ADP + CO2 + Isopentenyl diphosphate + Phosphate in the cytoplasm. Diphosphomevalonate decarboxylase (EC 4.1.1.33), encoded by EDEG_03040-t26_1-p1.
Subsystem: Sterol Biosynthesis

- CTP + Glycerol 3-phosphate + H+ => CDPglycerol + Diphosphate in the cytoplasm. Glycerol-3-phosphate cytidylyltransferase (EC 2.7.7.39), encoded by EDEG_01366-t26_1-p1 or EDEG_02338-t26_1-p1.
Subsystem: Teichoic acid biosynthesis

- Farnesyl diphosphate + 7 Isopentenyl diphosphate => All trans Decaprenyl diphosphate + 7 Diphosphate in the cytoplasm. Decaprenyl synthase (EC 2.5.1.91), encoded by EDEG_00372-t26_1-p1.
- All trans Decaprenyl diphosphate + Isopentenyl diphosphate => Diphosphate + Undecaprenyl diphosphate in the cytoplasm. Undecaprenyl-diphosphate synthase, encoded by EDEG_00372-t26_1-p1.
Subsystem: Polyprenyl Metabolism

- Ferricytochrome b5 => Ferrocytochrome b5 in the cytoplasm. Ferrocytochrome b5 recycle, cytosol, encoded by EDEG_02337-t26_1-p1.
Subsystem: Cofactor recycling

- D-Glucosamine 6-phosphate + H2O => Beta-D-Fructose 6-phosphate + Ammonium in the cytoplasm. D-glucosamine-6-phosphate aminohydrolase (ketol isomerizing) (EC 3.5.99.6), encoded by EDEG_02875-t26_1-p1.
- Beta-D-Fructose 6-phosphate + L-Glutamine => D-Glucosamine 6-phosphate + L-Glutamate in the cytoplasm. L-glutamine:D-fructose-6-phosphate isomerase (deaminating) (EC 2.6.1.16), encoded by EDEG_03363-t26_1-p1.
Subsystem: Amino sugar and nucleotide sugar metabolism

- Oxidized flavoprotein (cytochrome P-450) + H+ + NADPH => Reduced flavoprotein (cytochrome P-450) + NADP+ in the cytoplasm. Cytochrome P-450 reductase, cytosol (EC 1.6.2.4), encoded by EDEG_02680-t26_1-p1.
Subsystem: Drug metabolism - other enzymes

- H2O + O2 + Pyridoxamine => Hydrogen peroxide + Ammonium + Pyridoxal in the cytoplasm. Pyridoxamine:oxygen oxidoreductase (deaminating) (EC 1.4.3.5), encoded by EDEG_03980-t26_1-p1.
- O2 + Pyridoxine => Hydrogen peroxide + Pyridoxal in the cytoplasm. Pyridoxine oxidase (EC 1.1.3.12, 1.4.3.5), encoded by EDEG_03980-t26_1-p1.
Subsystem: Vitamin B6 metabolism

- CoA + 3-Oxoadipyl-CoA => Acetyl-CoA + Succinyl-CoA in the cytoplasm. 3-oxoadipyl-CoA thiolase (EC 2.3.1.174, 2.3.1.16), encoded by EDEG_03900-t26_1-p1.
Subsystem: Benzoate degradation

- L-Aspartate + ATP + L-Glutamine + H2O => AMP + L-Asparagine + L-Glutamate + H+ + Diphosphate in the cytoplasm. Asparagine synthase (glutamine-hydrolysing) (EC 6.3.5.4), encoded by EDEG_02520-t26_1-p1.
- L-Asparagine + H2O => L-Aspartate + Ammonium in the cytoplasm. L-asparaginase (EC 3.5.1.1, 3.5.5.4, 3.5.1.38), encoded by EDEG_02702-t26_1-p1.
Subsystem: Alanine and Aspartate Metabolism

- 3-Dehydroquinate => 3-Dehydroshikimate + H2O in the cytoplasm. 3-dehydroquinate dehydratase, irreversible (EC 4.2.1.10), encoded by EDEG_00551-t26_1-p1.
Subsystem: Tyrosine, Tryptophan, and Phenylalanine Metabolism

- Acetyl-CoA + Glycine => L-2-Amino-3-oxobutanoate + CoA in the cytoplasm. Glycine C-acetyltransferase (EC 2.3.1.29, 2.3.1.37), encoded by EDEG_01971-t26_1-p1 or EDEG_02203-t26_1-p1.
Subsystem: Glycine and Serine Metabolism

- H2O + Inorganic triphosphate => H+ + Phosphate + Diphosphate in the cytoplasm. Inorganic triphosphatase (EC 3.6.1.25), encoded by EDEG_03702-t26_1-p1.
- H2O + Diphosphate => H+ + 2 Phosphate in the cytoplasm. Inorganic diphosphatase (EC 3.6.1.1), encoded by EDEG_02631-t26_1-p1 or EDEG_03702-t26_1-p1.
Subsystem: Anaplerotic Reactions

- 2 H+ + 2 Superoxide anion => Hydrogen peroxide + O2 in the cytoplasm. Superoxide dismutase (EC 1.15.1.1), encoded by EDEG_00369-t26_1-p1.
Subsystem: ROS Detoxification

- Hydrogen peroxide + Reduced thioredoxin => 2 H2O + Oxidized thioredoxin in the cytoplasm. Hydrogen peroxide reductase (thioredoxin) (EC 1.11.1.16), encoded by EDEG_00603-t26_1-p1 or EDEG_02551-t26_1-p1.
Subsystem: Cofactor and Prosthetic Group Metabolism

- L-Arabinose + H+ + NADPH => L Arabinitol + NADP+ in the cytoplasm. Arabinose reductase (EC 1.1.1.2, 1.1.1.21), encoded by EDEG_00057-t26_1-p1.
Subsystem: Pentose and glucuronate interconversions

- 2 5 diamino 6 ribitylamino 4 3H pyrimidinone 5 phosphate + H2O + H+ => 5-Amino-6-(5'-phosphoribitylamino)uracil + Ammonium in the cytoplasm. 2 5 diamino 6 ribitylamino 4 3H  pyrimidinone 5  phosphate deaminase, encoded by EDEG_00549-t26_1-p1.
Subsystem: Riboflavin metabolism

- Farnesyl diphosphate + Isopentenyl diphosphate => Geranylgeranyl diphosphate + Diphosphate in the cytoplasm. Farnesyltranstransferase (EC 2.5.1.29), encoded by EDEG_00372-t26_1-p1.
- CoA + H+ + Hydroxymethylglutaryl CoA => Acetoacetyl-CoA + Acetyl-CoA + H2O in the cytoplasm. Hydroxymethylglutaryl CoA synthase (EC 2.3.3.10), encoded by EDEG_00645-t26_1-p1.
Subsystem: Cholesterol metabolism

- H+ + NADPH + D-Xylose => NADP+ + Xylitol in the cytoplasm. Xylose reductase (EC 1.1.1.307, 1.1.1.21), encoded by EDEG_00057-t26_1-p1.
Subsystem: Xylose Metabolism

- H2O + Trehalose => 2 D-Glucose in the extracellular. Alpha,alpha-trehalase (EC 3.2.1.28), encoded by EDEG_00442-t26_1-p1.
- ADPglucose + Glycerol 3-phosphate => ADP + 2-(beta-D-Glucosyl)-sn-glycerol 3-phosphate + H+ in the cytoplasm. Glucosylglycerol-phosphate synthase (EC 2.4.1.213), encoded by EDEG_00107-t26_1-p1.
Subsystem: Starch and sucrose metabolism

- D-Fructose 6-phosphate + UDPglucose => H+ + Sucrose 6-phosphate + UDP in the cytoplasm. Sucrose phosphate synthase (EC 2.4.1.14), encoded by EDEG_02059-t26_1-p1.
Subsystem: Glycogen and sucrose metabolism

- L-Aspartate + ATP + TRNA Asn C10H17O10PR2 => AMP + L-Aspartyl-tRNA(Asn) + Diphosphate in the cytoplasm. Aspartyl-tRNA synthetase (Asn) (EC 6.1.1.12, 6.1.1.23), encoded by EDEG_01296-t26_1-p1.
Subsystem: tRNA Metabolism

- L-Arabinose + H+ + NADPH => L Arabinitol + NADP+ in the cytoplasm. Arabinose reductase (EC 1.1.1.2, 1.1.1.21), encoded by EDEG_00057-t26_1-p1.
Subsystem: Carbohydrates and related molecules

- 3 H2O + Hydrogen sulfide + 3 NADP+ => 4 H+ + 3 NADPH + Sulfite in the cytoplasm. Sulfite reductase  NADPH2 (EC 1.8.1.2), encoded by EDEG_02680-t26_1-p1.
Subsystem: Phosphate and sulfur

- 2 methylbutyraldehyde + H+ + NADPH => 2 methyl 1 butanol + NADP+ in the cytoplasm. Aldehyde dehydrogenase  2 methylbutanol  NADP (EC 1.1.1.2, 1.1.1.21), encoded by EDEG_00057-t26_1-p1.
Subsystem: Complex Alcohol Metabolism

- ATP + Bicarbonate + Urea => ADP + Allophanate + H+ + Phosphate in the cytoplasm. Urea carboxylase (EC 6.3.4.6), encoded by EDEG_01268-t26_1-p1.
- Allophanate + H2O + 3 H+ => 2 CO2 + 2 Ammonium in the cytoplasm. Allophanate hydrolase (EC 3.5.1.54), encoded by EDEG_01268-t26_1-p1.
Subsystem: Nitrogen metabolism

- Glycylpeptide + Tetradecanoyl-CoA (n-C14:0CoA) => CoA + N Tetradecanoylglycylpeptide in the cytoplasm. Glycylpeptide N tetradecanoyltransferase (EC 2.3.1.97), encoded by EDEG_02435-t26_1-p1.
Subsystem: Other Amino Acid Metabolism

- ATP + D-Glucose => ADP + Beta D glucose 6 phosphate + H+ in the cytoplasm. Glucokinase (EC 2.7.1.2), encoded by EDEG_00794-t26_1-p1.
Subsystem: GlycolysisGluconeogenesis

- ATP + Bicarbonate + Pyruvate => ADP + H+ + Oxaloacetate + Phosphate in the cytoplasm. Pyruvate carboxylase (EC 6.4.1.1), encoded by EDEG_01267-t26_1-p1.
Subsystem: TCA cycle

- H2O + 0.005 Phosphatidylcholine yeast specific => 0.02 Decanoate (n-C10:0) + 0.06 Dodecanoate (n-C12:0) + 0.5 Sn-Glycero-3-phosphocholine + H+ + 0.27 Hexadecanoate (n-C16:0) + 0.17 Hexadecenoate (n-C16:1) + 0.05 Octadecanoate (n-C18:0) + 0.24 Octadecenoate (n-C18:1) + 0.09 Octadecadienoate n C182 + 0.1 Tetradecanoate (n-C14:0) in the cytoplasm. Phospholipase B  phosphatidylcholine   yeast specific, encoded by EDEG_00923-t26_1-p1.
Subsystem: Phospholipid Metabolism

- H+ + Palmitoyl-CoA (n-C16:0CoA) + L-Serine => 3 Dehydrosphinganine + CO2 + CoA in the cytoplasm. Serine C palmitoyltransferase (EC 2.3.1.50), encoded by (EDEG_01971-t26_1-p1 and EDEG_02203-t26_1-p1) or EDEG_02203-t26_1-p1.
Subsystem: Sphingolipid metabolism

- 4-Hydroxybenzoate + All-trans-Octaprenyl diphosphate (5 repeating units) => 3 Hexaprenyl 4 hydroxybenzoate + Diphosphate in the cytoplasm. HBZOPT6, encoded by EDEG_00372-t26_1-p1.
- 2-Octaprenyl-6-hydroxyphenol (5 repeating units) + S-Adenosyl-L-methionine => 2-Octaprenyl-6-methoxyphenol (5 repeating units) + S-Adenosyl-L-homocysteine + H+ in the cytoplasm. OHPHM6n, encoded by EDEG_01216-t26_1-p1.
Subsystem: Quinone Biosynthesis

- Nitrate + Reduced thioredoxin => H2O + Nitrite + Oxidized thioredoxin in the cytoplasm. NTRARz, encoded by EDEG_00603-t26_1-p1.
Subsystem: Nitrite metabolism

- H2O + L-Prolinylglycine => Glycine + L-Proline in the cytoplasm. Aminopeptidase (pro-gly), encoded by EDEG_01714-t26_1-p1 or EDEG_01827-t26_1-p1.
- H2O [cytoplasm] + Ubiquinone 6 [mitochondrion] + Spermidine [cytoplasm] => 1 3 Diaminopropane [cytoplasm] + 4-Aminobutanal [cytoplasm] + Ubiquinol 6 [mitochondrion]. Deoxyhypusine synthase  cytosolicmitochondrial, encoded by EDEG_00567-t26_1-p1.
Subsystem: Arginine and proline metabolism

- ATP + Biotin + H+ => Biotinyl 5 AMP + Diphosphate in the cytoplasm. Biotin acetyl CoA carboxylase ligase (EC 6.3.4.10, 6.3.4.15, 6.3.4.11, 6.2.1.11, 6.3.4.9), encoded by EDEG_00672-t26_1-p1.
Subsystem: Biotin metabolism

- 3-Methyl-2-oxobutanoate + H+ + Lipoamide => S-(2-Methylpropanoyl)-dihydrolipoamide + CO2 in the cytoplasm. 3-Methyl-2-oxobutanoate:lipoamide oxidoreductase(decarboxylating and acceptor-2-methylpropanoylating) (EC 1.2.4.4), encoded by EDEG_00762-t26_1-p1.
Subsystem: Valine, leucine, and isoleucine metabolism

- (S)-3-Methyl-2-oxopentanoate + H+ + Lipoamide => S-(2-Methylbutanoyl)-dihydrolipoamide + CO2 in the cytoplasm. 3-Methyl-2-oxopentanoate:lipoamide oxidoreductase(decarboxylating and acceptor-2-methylpropanoylating) (EC 1.2.4.4), encoded by EDEG_00762-t26_1-p1.
Subsystem: Lipid Metabolism

- 2 H+ + Alpha-D-Ribose 5-phosphate + Uracil => H2O + Pseudouridine 5 phosphate C9H11N2O9P in the cytoplasm. Pseudouridylate synthase, encoded by EDEG_00549-t26_1-p1.
Subsystem: Translation

- FAD + Glycerol 3-phosphate => Dihydroxyacetone phosphate + FADH2 in the cytoplasm. Glycerol-3-phosphate dehydrogenase (FAD) (EC 1.1.99.5, 1.1.5.3), encoded by EDEG_00460-t26_1-p1.
Subsystem: Central Metabolism

- 3-Oxopimeloyl-CoA + CoA => Acetyl-CoA + Glutaryl-CoA mitochondria + 5 H+ in the cytoplasm. Oxopimelylcoa:glutarylcoa acyltransferase (EC 2.3.1.16), encoded by EDEG_03900-t26_1-p1.
Subsystem: Aromatic Compound degradation

- 2 Ferrocytochrome b5 + 2 H+ + O2 + Stearoyl-CoA (n-C18:0CoA) => 2 Ferricytochrome b5 + 2 H2O + (9Z)-octadecenoyl-coa in the cytoplasm. Stearoyl-CoA delta9-desaturase (EC 1.14.19.1), encoded by EDEG_02337-t26_1-p1.
Subsystem: Biosynthesis of unsaturated fatty acids

- R Acetoin + CoA + NAD+ => Acetaldehyde + Acetyl-CoA + H+ + NADH in the cytoplasm. Acetoin dehydrogenase, encoded by (EDEG_00762-t26_1-p1 and EDEG_03380-t26_1-p1) or EDEG_01653-t26_1-p1.
Subsystem: Alternate Carbon, Butanediol Metabolism

- 3 ADP [cytoplasm] + 10 H+ [extracellular] + 3 Phosphate [cytoplasm] => 3 ATP [cytoplasm] + 3 H2O [cytoplasm] + 7 H+ [cytoplasm]. ATP synthase (10 protons for three ATP), no gene assigned.
Subsystem: Energy Metabolism

- Reduced glutathione + H2O => Cys Gly + L-Glutamate in the extracellular. Gamma glutamyltransferase (EC 3.4.19.13), no gene assigned.
Subsystem: Amino acids and related molecules

- H+ + Pyruvate + Thiamine diphosphate => 2-(alpha-Hydroxyethyl)thiamine diphosphate + CO2 in the cytoplasm. Acetolactate synthase (step 1), no gene assigned.
Subsystem: Glycolysis/Gluconeogensis/Butanoate metabolism

- L-Asparagine + H2O => L-Aspartate + Ammonium in the extracellular. L asparaginase  extracellular (EC 3.5.1.1, 3.5.5.4, 3.5.1.38), no gene assigned.
Subsystem: Asparagine metabolism

- 2 H+ [cytoplasm] + Menaquinol 8 [cytoplasm] + 0.5 O2 [cytoplasm] => H2O [cytoplasm] + 2 H+ [extracellular] + Menaquinone 8 [cytoplasm]. CYTBD2, no gene assigned.
Subsystem: Redox Metabolism

- 6 Reduced ferredoxin + Selenite => 6 Oxidized ferredoxin + 3 H2O + 6 H+ + Selenide in the cytoplasm. Selenite:ferredoxin oxidoreductase, cytosol (EC 1.8.7.1), no gene assigned.
Subsystem: Selenoamino acid metabolism

- H2O + 5,10-Methenyltetrahydrofolate => 5-Formyltetrahydrofolate + H+ in the cytoplasm. Tetrahydrofolate aminomethyltransferase (EC 2.1.2.10), no gene assigned.
Subsystem: Folate Metabolism

- ATP [cytoplasm] + H2O [cytoplasm] + L-Lysine [extracellular] => ADP [cytoplasm] + H+ [cytoplasm] + L-Lysine [cytoplasm] + Phosphate [cytoplasm]. L-lysine transport via ABC system (EC 3.6.3.21), no gene assigned.
Subsystem: ATP-driven transport

- 2 Reduced ferredoxin => 2 Oxidized ferredoxin + Hydrogen + 2 H+ in the cytoplasm. (FeFe)-hydrogenase, cytoplasm (EC 1.12.7.2, 1.12.99.-), no gene assigned.
Subsystem: Pyruvate metabolism;Glyoxylate metabolism

- ATP + CoA + Decanoate (n-C10:0) => AMP + Decanoyl-CoA (n-C10:0CoA) + Diphosphate in the cytoplasm. Butyrate Coenzyme A Ligase, no gene assigned.
Subsystem: Fatty acid synthesis

- 2-(alpha-Hydroxyethyl)thiamine diphosphate + Lipoamide => S-Acetyldihydrolipoamide + Thiamine diphosphate in the cytoplasm. Pyruvate dehydrogenase (lipoamide), chloroplast irreversible (EC 1.2.4.1), encoded by EDEG_00762-t26_1-p1 and EDEG_03380-t26_1-p1.
Subsystem: Glycolysis / Gluconeogenesis;Alanine and aspartate metabolism

- Heme O C49H56FeN4O5 + NADH + O2 => H2O + Heme A C49H55FeN4O6 + NAD+ in the cytoplasm. Heme O monooxygenase  mitochondrial, encoded by EDEG_03376-t26_1-p1.
Subsystem: Porphyrin and chlorophyll metabolism

- Alpha-Carotene [thylakoid] + H+ [cytoplasm] + NADPH [cytoplasm] + O2 [cytoplasm] => Alpha-Cryptoxanthin [thylakoid] + H2O [cytoplasm] + NADP+ [cytoplasm]. Alpha-carotene hydroxylase (alpha-cryptoxanthin forming), encoded by EDEG_01262-t26_1-p1.
- H+ [cytoplasm] + NADPH [cytoplasm] + O2 [cytoplasm] + Zeinoxanthin [thylakoid] => H2O [cytoplasm] + Lutein [thylakoid] + NADP+ [cytoplasm]. Zeinoxanthin hydroxylase (EC 1.14.99.45), encoded by EDEG_01262-t26_1-p1.
Subsystem: Carotenoid biosynthesis

- 3-Phospho-D-glyceroyl phosphate + ADP => 3-Phospho-D-glycerate + ATP in the cytoplasm. Phosphoglycerate kinase, chloroplast (EC 2.7.2.3), encoded by EDEG_00881-t26_1-p1.
Subsystem: Glycolysis / Gluconeogenesis;Carbon fixation

- Dihydroxyacetone phosphate + D-Erythrose 4-phosphate => Sedoheptulose 1,7-bisphosphate in the cytoplasm. Sedoheptulose 1,7-bisphosphate D-glyceraldehyde-3-phosphate-lyase (EC 4.1.2.13), encoded by EDEG_00078-t26_1-p1.
Subsystem: Carbon fixation

- H2O + O2 + Sulfite => Hydrogen peroxide + H+ + Sulfate in the cytoplasm. Sulfite oxidase (EC 1.8.3.1), no gene assigned.
Subsystem: Sulfur metabolism

- H2O + Leucylleucine => 2 L-Leucine in the cytoplasm. Hydrolysis of Leucylleucine in the small intestine for cellular uptake (EC 3.4.13), no gene assigned.
Subsystem: Alternate Carbon and Nitrogen source, Dipeptide Metabolism